One subsystem of Generated from BioCyc Pathway/Genome Database (SystemsBioinformatics/pub-data), a genome-scale metabolic model of Pseudomonas putida KT2440: 6 reactions and 7 genes.

1. UDPREDUCT-RXN, EC 1.17.4.1
   a reduced thioredoxin + UDP → an oxidized thioredoxin + dUDP + H2O  (CCO-CYTOSOL)
   Genes: (PP_1177) or (PP_1179)
   Note: BIOCYC: UDPREDUCT-RXN

2. ATP:nucleoside-diphosphate phosphatransferase, EC 2.7.4.6
   dUDP + ATP → dUTP + ADP  (CCO-CYTOSOL)
   Genes: PP_0849
   Note: BIOCYC: DUDPKIN-RXN

3. dUTP nucleotidohydrolase, EC 3.6.1.9, 3.6.1.23
   dUTP + H2O → dUMP + diphosphate + H+  (CCO-CYTOSOL)
   Genes: (PP_5286) or (PP_5100) or (PP_1657)
   Note: BIOCYC: DUTP-PYROP-RXN

4. 5,10-Methylenetetrahydrofolate:dUMP C-methyltransferase, EC 2.1.1.45
   a 5,10-methylenetetrahydrofolate + dUMP → a 7,8-dihydrofolate + dTMP  (CCO-CYTOSOL)
   Genes: PP_5141
   Note: BIOCYC: THYMIDYLATESYN-RXN

5. CTP diphosphohydrolase, EC 3.6.1.15
   CTP + H2O → CDP + phosphate + H+  (CCO-CYTOSOL)
   Note: BIOCYC: RXN-12195

6. CDPREDUCT-RXN, EC 1.17.4.1
   CDP + a reduced thioredoxin → an oxidized thioredoxin + dCDP + H2O  (CCO-CYTOSOL)
   Genes: (PP_1177) or (PP_1179)
   Note: BIOCYC: CDPREDUCT-RXN

Subsystem: PWY-7184, PWY-7211